Pathway: Chloroalkane and chloroalkene degradation - Burkholderia pseudomallei BPC006
KEGG pathway bpq00625
Organism: Burkholderia pseudomallei BPC006 (Prokaryotes > Bacteria > Betaproteobacteria > Burkholderia)
Projected from a reference pathway through KEGG orthologs, so not all of it need apply to this organism.
Only part of this genome's gene assignments is listed here.
Class: Metabolism > Xenobiotics biodegradation and metabolism

[Reactions]
  Formaldehyde => Formate. Formaldehyde + NAD+ + H2O <=> Formate + NADH + H+ (R00604, EC 1.2.1.46). Catalysed by glutathione-independent formaldehyde dehydrogenase: BPC006_II0783.
  Chloroacetaldehyde => Chloroacetic acid. Chloroacetaldehyde + NAD+ + H2O <=> Chloroacetic acid + NADH + H+ (R05286, EC 1.2.1.3). Catalysed by aldehyde dehydrogenase (NAD+): BPC006_I1073, BPC006_I2229.
  Chloroacetic acid => Glycolate. Chloroacetic acid + H2O <=> Glycolate + Hydrochloric acid (R05287, EC 3.8.1.2). Catalysed by 2-haloacid dehalogenase: BPC006_I2574.
  trans-3-Chloro-2-propene-1-ol => trans-3-Chloroallyl aldehyde. trans-3-Chloro-2-propene-1-ol + NAD+ <=> trans-3-Chloroallyl aldehyde + NADH + H+ (R05233, EC 1.1.1.1). Catalysed by S-(hydroxymethyl)glutathione dehydrogenase / alcohol dehydrogenase: BPC006_I0856; alcohol dehydrogenase, propanol-preferring: BPC006_II2567, BPC006_II2604; alcohol dehydrogenase: BPC006_I2143.
  trans-3-Chloroallyl aldehyde => trans-3-Chloroacrylic acid. trans-3-Chloroallyl aldehyde + H2O <=> trans-3-Chloroacrylic acid + 2 H+ (R05237, EC 1.2.1.3). Catalysed by aldehyde dehydrogenase (NAD+): BPC006_I1073, BPC006_I2229.
  cis-3-Chloro-2-propene-1-ol => cis-3-Chloroallyl aldehyde. cis-3-Chloro-2-propene-1-ol + NAD+ <=> cis-3-Chloroallyl aldehyde + NADH + H+ (R05234, EC 1.1.1.1). Catalysed by S-(hydroxymethyl)glutathione dehydrogenase / alcohol dehydrogenase: BPC006_I0856; alcohol dehydrogenase, propanol-preferring: BPC006_II2567, BPC006_II2604; alcohol dehydrogenase: BPC006_I2143.
  cis-3-Chloroallyl aldehyde => cis-3-Chloroacrylic acid. cis-3-Chloroallyl aldehyde + H2O <=> cis-3-Chloroacrylic acid + 2 H+ (R05238, EC 1.2.1.3). Catalysed by aldehyde dehydrogenase (NAD+): BPC006_I1073, BPC006_I2229.
